Pathway: Carbon fixation in photosynthetic organisms - Streptococcus suis P1/7 (serotype 2)
KEGG pathway ssi00710
Organism: Streptococcus suis P1/7 (serotype 2) (Prokaryotes > Bacteria > Bacilli > Streptococcus)
Genes are placed on KEGG's reference pathway by orthology. The organism may not use every step.
Class: Metabolism > Energy metabolism

Reductive pentose phosphate cycle (Calvin cycle) (module M00165, partly present):
(1) CO2 + D-Ribulose 1,5-bisphosphate => 3-Phospho-D-glycerate. Reaction R00024. No gene is listed for this step.
(2) 3-Phospho-D-glycerate => 3-Phospho-D-glyceroyl phosphate. ATP + 3-Phospho-D-glycerate <=> ADP + 3-Phospho-D-glyceroyl phosphate (R01512, EC 2.7.2.3). Catalysed by phosphoglycerate kinase: pgk (SSU0154).
(3) 3-Phospho-D-glyceroyl phosphate => D-Glyceraldehyde 3-phosphate. D-Glyceraldehyde 3-phosphate + Orthophosphate + NAD+ <=> 3-Phospho-D-glyceroyl phosphate + NADH + H+ (R01061, EC 1.2.1.12). Catalysed by glyceraldehyde 3-phosphate dehydrogenase (phosphorylating): plr (SSU0153).
(4) D-Glyceraldehyde 3-phosphate <=> Glycerone phosphate (R01015, EC 5.3.1.1). Catalysed by triosephosphate isomerase (TIM): tpi (SSU0483).
(5) D-Glyceraldehyde 3-phosphate + Glycerone phosphate => D-Fructose 1,6-bisphosphate. D-Fructose 1,6-bisphosphate <=> Glycerone phosphate + D-Glyceraldehyde 3-phosphate (R01068, EC 4.1.2.13). Catalysed by fructose-bisphosphate aldolase, class II: fba (SSU0312).
(6) D-Fructose 1,6-bisphosphate => D-Fructose 6-phosphate. Reaction R00762. No gene is listed for this step.
(7) D-Fructose 6-phosphate + D-Glyceraldehyde 3-phosphate <=> D-Erythrose 4-phosphate + D-Xylulose 5-phosphate (R01067, EC 2.2.1.1). Catalysed by transketolase: SSU0181, SSU0182, tkt (SSU1839).
(8) D-Erythrose 4-phosphate + Glycerone phosphate => Sedoheptulose 1,7-bisphosphate. Sedoheptulose 1,7-bisphosphate <=> Glycerone phosphate + D-Erythrose 4-phosphate (R01829, EC 4.1.2.13). Catalysed by fructose-bisphosphate aldolase, class II: fba.
(9) From the product of step 7: D-Erythrose 4-phosphate + D-Fructose 6-phosphate => Sedoheptulose 7-phosphate + D-Glyceraldehyde 3-phosphate. Sedoheptulose 7-phosphate + D-Glyceraldehyde 3-phosphate <=> D-Erythrose 4-phosphate + D-Fructose 6-phosphate (R08575, EC 2.2.1.2). Catalysed by transaldolase: fsaA (SSU0668).
(10) From the product of step 8: Sedoheptulose 1,7-bisphosphate => Sedoheptulose 7-phosphate. Reaction R01845. No gene is listed for this step.
(11) Sedoheptulose 7-phosphate + D-Glyceraldehyde 3-phosphate <=> D-Ribose 5-phosphate + D-Xylulose 5-phosphate (R01641, EC 2.2.1.1). Catalysed by transketolase: SSU0181, SSU0182, tkt.
(12) D-Ribose 5-phosphate <=> D-Ribulose 5-phosphate (R01056, EC 5.3.1.6). Catalysed by ribose 5-phosphate isomerase A: rpiA (SSU1270).
(13) From the product of step 11: D-Xylulose 5-phosphate => D-Ribulose 5-phosphate. D-Ribulose 5-phosphate <=> D-Xylulose 5-phosphate (R01529, EC 5.1.3.1). Catalysed by ribulose-phosphate 3-epimerase: rpe (SSU1785).
(14) D-Ribulose 5-phosphate => D-Ribulose 1,5-bisphosphate. Reaction R01523. No gene is listed for this step.

Further reactions:
Phosphoenolpyruvate => Oxaloacetate. Orthophosphate + Oxaloacetate <=> H2O + Phosphoenolpyruvate + CO2 (R00345, EC 4.1.1.31). Catalysed by phosphoenolpyruvate carboxylase: ppc (SSU0479).
